Butanoate metabolism in an organism or community that the file does not name
Subsystem of HepG2model_modified (SysBioChalmers/EnzymeConstrained_humanModels), a genome-scale metabolic model of an organism or community that the file does not name. It holds 6 reactions and 14 genes.

1. HMR_1436, EC 6.2.1.16
   acetoacetate + ATP + CoA => acetoacetyl-CoA + AMP + PPi  (cytosol)
   Genes: AACS

2. HMR_1434, EC 2.3.1.9
   acetoacetyl-CoA + CoA <=> 2 acetyl-CoA  (cytosol)
   Genes: ACAT2

3. HMR_3163, EC 1.3.99.3
   butyryl-CoA + FAD => crotonyl-CoA + FADH2  (mitochondria)
   Genes: ACAD10 or ACADM or ACADS or ACAD8 or ACAD9 or ACADSB or ACAD11

4. HMR_4461, EC 1.1.1.30
   (R)-3-hydroxybutanoate + NAD+ <=> acetoacetate + H+ + NADH  (mitochondria)
   Genes: BDH1 or BDH2

5. HMR_4604, EC 2.3.3.10
   acetoacetyl-CoA + acetyl-CoA + H2O => CoA + HMG-CoA  (peroxisome)
   Genes: HMGCS1

6. HMR_5351, EC 1.1.1.27
   2-hydroxybutyrate + NAD+ <=> 2-oxobutyrate + H+ + NADH  (cytosol)
   Genes: LDHB or UEVLD

Genes: ACAT2, AACS, ACAD10, ACADM, ACADS, ACAD8, ACAD9, ACADSB, ACAD11, BDH1, BDH2, HMGCS1, LDHB, UEVLD